De Novo Triacylglycerol Biosynthesis TG(a-25:0/17:0/a-13:0) (SMP0107062, PW108103)

Organism: Rattus norvegicus
Category: Metabolic

Summary
A triglyceride (TG, triacylglycerol, TAG, or triacylglyceride) is an ester derived from glycerol and three fatty acids. Triglycerides are the main constituents of body fat in humans and other animals, as well as vegetable fat. They are also present in the blood to enable the bidirectional transference of adipose fat and blood glucose from the liver, and are a major component of human skin oils (Wikipedia). De novo biosynthesis of triglycerides is also known as the phosphatidic acid pathway, and it is mainly associated with the liver and adipose tissue. All membrane-localized enzymes are coloured dark green in the image. First, dihydroxyacetone phosphate (or glycerone phosphate) from glycolysis is used by the cytosolic enzyme glycerol-3-phosphate dehydrogenase [NAD(+)] to synthesize sn-glycerol 3-phosphate. Second, the mitochondrial outer membrane enzyme glycerol-3-phosphate acyltransferase esterifies an acyl-group to the sn-1 position of sn-glycerol 3-phosphate to form 1-acyl-sn-glycerol 3-phosphate (lysophosphatidic acid or LPA). The next three steps are localized to the endoplasmic reticulum membrane. The enzyme 1-acyl-sn-glycerol-3-phosphate acyltransferase converts LPA into phosphatidic acid (1,2-diacyl-sn-glycerol 3-phosphate) by esterifying an acyl-group to the sn-2 position of the glycerol backbone. Next, magnesium-dependent phosphatidate phosphatase catalyzes the conversion of phosphatidic acid into diacylglycerol. Last, the enzyme diacylglycerol O-acyltransferase synthesizes triacylglycerol from diacylglycerol and a fatty acyl-CoA.

Proteins
Glycerol-3-phosphate dehydrogenase [NAD(+)] (Gpd1l, D3ZAP9); Glycerol-3-phosphate acyltransferase 2, mitochondrial (Gpat2, D3ZI76); 1-acylglycerol-3-phosphate O-acyltransferase 1; Lipin 2; Diacylglycerol O-acyltransferase 1 (Dgat1, Q9ERM3)

Metabolites
Anteisopentacosanoyl-CoA; Anteisotridecanoyl-CoA; Coenzyme A; DG(a-25:0/17:0/0:0); Dihydroxyacetone phosphate; Glycerol 3-phosphate; Heptadecanoyl-CoA; Hydrogen Ion; LPA(a-25:0/0:0); NAD; NADH; PA(a-25:0/17:0); Phosphate; TG(a-25:0/17:0/a-13:0); Water

Reactions and transport
1. NADH + Dihydroxyacetone phosphate + Hydrogen Ion => NAD + Glycerol 3-phosphate; catalyst: Glycerol-3-phosphate dehydrogenase [NAD(+)], cytoplasmic (Gpd1l)
2. Anteisopentacosanoyl-CoA + Glycerol 3-phosphate => Coenzyme A + LPA(a-25:0/0:0); catalyst: Glycerol-3-phosphate acyltransferase 2, mitochondrial (Gpat2)
3. Transport: LPA(a-25:0/0:0) [Mitochondrial Outer Membrane] => LPA(a-25:0/0:0) [Endoplasmic Reticulum Membrane]
4. LPA(a-25:0/0:0) + Heptadecanoyl-CoA => Coenzyme A + PA(a-25:0/17:0); catalyst: 1-acylglycerol-3-phosphate O-acyltransferase 1
5. Water + PA(a-25:0/17:0) => DG(a-25:0/17:0/0:0) + Phosphate; catalyst: Lipin 2
6. DG(a-25:0/17:0/0:0) + Anteisotridecanoyl-CoA => Coenzyme A + TG(a-25:0/17:0/a-13:0); catalyst: Diacylglycerol O-acyltransferase (Dgat1)

Linked pathways
Glycolysis via Dihydroxyacetone phosphate